# Flagellar assembly - Shigella dysenteriae Sd197
KEGG pathway sdy02040
Organism: Shigella dysenteriae Sd197 (Prokaryotes > Bacteria > Enterobacteria > Shigella)
Genes are placed on KEGG's reference pathway by orthology. The organism may not use every step.
Class: Cellular Processes > Cell motility

Genes
- flhE (SDY_1183): flagellar protein [K03516]
- flgA (SDY_2080): assembly of basal-body periplasmic P ring [K02386]
- flgB (SDY_2078): cell-proximal portion of basal-body rod [K02387]
- flgC (SDY_2077): cell-proximal portion of basal-body rod [K02388]
- flgD (SDY_2076): initiation of hook assembly [K02389]
- flgE (SDY_2075): hook protein [K02390]
- flgH (SDY_2072): basal-body outer-membrane L ring protein [K02393]
- flgI (SDY_2071): FlgI [K02394]
- flgJ (SDY_2070): FlgJ [K02395]
- flgL (SDY_2068): hook-filament junction protein [K02397]
- fliD (SDY_1091): filament capping protein [K02407]
- fliS (SDY_1090): repressor of class 3a and 3b operons [K02422]
- SDY_0485: putative flagellar motor transmembrane channel protein [K02556]
- motA (SDY_1189): proton conductor component of motor [K02556]
- mbhA (SDY_0484): putative motility protein [K02557]
- flgM (SDY_2081): anti-FliA factor [K02398]
- fliY (SDY_1097): putative periplasmic binding transport protein [K02424]
- fliZ (SDY_1096): conserved hypothetical protein [K02425]
- rpoD (SDY_3251): RNA polymerase, sigma(70) factor [K03086]
- flhD (SDY_1191): regulator of flagellar biosynthesis, acting on class 2 operons [K02403]
- flhC (SDY_1190): regulator of flagellar biosynthesis acting on class 2 operons [K02402]
- rpoN (SDY_3383): RNA polymerase, sigma(54 or 60) factor [K03092]
- fliA (SDY_1095): alternative sigma factor 28 [K02405]
